One subsystem of Penicillium chrysogenum genome-scale model (SysBioChalmers/RAVEN), a genome-scale metabolic model of Penicillium chrysogenum: 79 reactions.

1. (S)-malate mitochondrial permease
   (S)-malate [cytosol] <-> (S)-malate [mitochondria]

2. (S)-malate mitochondrial permease
   (S)-malate [cytosol] + 2-oxoglutarate [mitochondria] <-> 2-oxoglutarate [cytosol] + (S)-malate [mitochondria]

3. 2-oxoglutarate mitochondrial permease
   2-oxoglutarate [cytosol] <-> 2-oxoglutarate [mitochondria]

4. citrate/malate mitochondrial shuttle
   (S)-malate [cytosol] + citrate [mitochondria] <-> citrate [cytosol] + (S)-malate [mitochondria]

5. citrate mitochondrial permease
   citrate [cytosol] <-> citrate [mitochondria]

6. citrate/isocitrate mitochondrial shuttle
   citrate [cytosol] + isocitrate [mitochondria] <-> isocitrate [cytosol] + citrate [mitochondria]

7. isocitrate mitochondrial permease
   isocitrate [mitochondria] <-> isocitrate [cytosol]

8. malate/succinate mitochondrial shuttle
   (S)-malate [cytosol] + succinate [mitochondria] <-> succinate [cytosol] + (S)-malate [mitochondria]

9. phosphate/malate mitochondrial shuttle
   (S)-malate [cytosol] + phosphate [mitochondria] <-> phosphate [cytosol] + (S)-malate [mitochondria]

10. phosphate/succinate mitochondrial shuttle
   succinate [cytosol] + phosphate [mitochondria] -> phosphate [cytosol] + succinate [mitochondria]

11. succinate mitochondrial permease
   succinate [cytosol] <-> succinate [mitochondria]

12. succinate/fumarate mitochondrial shuttle
   succinate [cytosol] + fumarate [mitochondria] -> fumarate [cytosol] + succinate [mitochondria]

13. fumarate mitochondrial permease
   fumarate [cytosol] <-> fumarate [mitochondria]

14. 2-acetolactate mitochondrial permease
   2-acetolactate [cytosol] <-> 2-acetolactate [mitochondria]

15. 2-dehydropantoate mitochondrial permease
   2-dehydropantoate [cytosol] <-> 2-dehydropantoate [mitochondria]

16. 2-isopropylmalate mitochondrial permease
   2-isopropylmalate [cytosol] <-> 2-isopropylmalate [mitochondria]

17. 2-oxobutanoate mitochondrial permease
   2-oxobutanoate [cytosol] <-> 2-oxobutanoate [mitochondria]

18. 3-hydroxykynurenine mitochondrial permease
   3-hydroxykynurenine [cytosol] <-> 3-hydroxykynurenine [mitochondria]

19. 4-methyl-2-oxopentanoate mitochondrial permease
   4-methyl-2-oxopentanoate [cytosol] <-> 4-methyl-2-oxopentanoate [mitochondria]

20. 5,10-methenyltetrahydrofolate mitochondrial permease
   5,10-methenyltetrahydrofolate [cytosol] <-> 5,10-methenyltetrahydrofolate [mitochondria]

21. 5,10-methylenetetrahydrofolate mitochondrial permease
   5,10-methylenetetrahydrofolate [cytosol] <-> 5,10-methylenetetrahydrofolate [mitochondria]

22. 5-aminolevulinate mitochondrial permease
   5-aminolevulinate [cytosol] <-> 5-aminolevulinate [mitochondria]

23. 5-methyltetrahydrofolate mitochondrial permease
   5-methyltetrahydrofolate [cytosol] <-> 5-methyltetrahydrofolate [mitochondria]

24. acetylcarnitine/carnitine mitochondrial shuttle
   acetylcarnitine [cytosol] + carnitine [mitochondria] -> carnitine [cytosol] + acetylcarnitine [mitochondria]

25. propionylcarnitine/carnitine mitochondrial shuttle
   propionylcarnitine [cytosol] + carnitine [mitochondria] <-> carnitine [cytosol] + propionylcarnitine [mitochondria]

26. ADP/ATP/phosphate mitochondrial shuttle
   ADP [cytosol] + H(+) (energy metabolism) [cytosol] + phosphate [cytosol] + ATP [mitochondria] + H2O [mitochondria] -> ATP [cytosol] + H2O [cytosol] + ADP [mitochondria] + H(+) (energy metabolism) [mitochondria] + phosphate [mitochondria]

27. butyrylcarnitine/carnitine mitochondrial shuttle
   butyrylcarnitine [cytosol] + carnitine [mitochondria] -> carnitine [cytosol] + butyrylcarnitine [mitochondria]

28. carbamoyl phosphate mitochondrial permease
   carbamoyl phosphate [cytosol] <-> carbamoyl phosphate [mitochondria]

29. coproporphyrinogen III mitochondrial permease
   coproporphyrinogen III [cytosol] -> coproporphyrinogen III [mitochondria]

30. decanoylcarnitine/carnitine mitochondrial shuttle
   decanoylcarnitine [cytosol] + carnitine [mitochondria] -> carnitine [cytosol] + decanoylcarnitine [mitochondria]

31. dihydrofolate mitochondrial permease
   dihydrofolate [cytosol] <-> dihydrofolate [mitochondria]

32. dihydroorotate mitochondrial permease
   (S)-dihydroorotate [cytosol] <-> (S)-dihydroorotate [mitochondria]

33. FAD mitochondrial permease
   FAD [cytosol] <-> FAD [mitochondria]

34. formate mitochondrial permease
   formate [cytosol] <-> formate [mitochondria]

35. formyltetrahydrofolate mitochondrial permease
   10-formyltetrahydrofolate [cytosol] <-> 10-formyltetrahydrofolate [mitochondria]

36. gamma-aminobutyrate mitochondrial permease
   gamma-aminobutyrate [mitochondria] <-> gamma-aminobutyrate [cytosol]

37. glycine mitochondrial permease
   glycine [cytosol] <-> glycine [mitochondria]

38. heptadecanoylcarnitine/carnitine mitochondrial shuttle
   heptadecanoylcarnitine [cytosol] + carnitine [mitochondria] -> carnitine [cytosol] + heptadecanoylcarnitine [mitochondria]

39. heptanoylcarnitine/carnitine mitochondrial shuttle
   heptanoylcarnitine [cytosol] + carnitine [mitochondria] -> carnitine [cytosol] + heptanoylcarnitine [mitochondria]

40. hexanoylcarnitine/carnitine mitochondrial shuttle
   hexanoylcarnitine [cytosol] + carnitine [mitochondria] -> carnitine [cytosol] + hexanoylcarnitine [mitochondria]

41. icosanoylcarnitine/carnitine mitochondrial shuttle
   icosanoylcarnitine [cytosol] + carnitine [mitochondria] -> carnitine [cytosol] + icosanoylcarnitine [mitochondria]

42. isocitrate/malate mitochondrial shuttle
   (S)-malate [cytosol] + isocitrate [mitochondria] -> isocitrate [cytosol] + (S)-malate [mitochondria]

43. L-2-aminoadipate mitochondrial permease
   L-2-aminoadipate [cytosol] <-> L-2-aminoadipate [mitochondria]

44. lactaldehyd mitochondrial permease
   lactaldehyde [cytosol] <-> lactaldehyde [mitochondria]

45. L-asparagine mitochondrial permease
   L-asparagine [cytosol] <-> L-asparagine [mitochondria]

46. lauroylcarnitine/carnitine mitochondrial shuttle
   lauroylcarnitine [cytosol] + carnitine [mitochondria] -> carnitine [cytosol] + lauroylcarnitine [mitochondria]

47. L-citrulline mitochondrial permease
   L-citrulline [cytosol] <-> L-citrulline [mitochondria]

48. L-cysteine mitochondrial permease
   L-cysteine [cytosol] <-> L-cysteine [mitochondria]

49. L-glutamine mitochondrial permease
   L-glutamine [cytosol] <-> L-glutamine [mitochondria]

50. L-isoleucine mitochondrial permease
   L-isoleucine [cytosol] <-> L-isoleucine [mitochondria]

51. L-kynurenine mitochondrial permease
   L-kynurenine [cytosol] <-> L-kynurenine [mitochondria]

52. L-methionine mitochondrial permease
   L-methionine [cytosol] <-> L-methionine [mitochondria]

53. L-proline mitochondrial permease
   L-proline [cytosol] <-> L-proline [mitochondria]

54. L-threonine mitochondrial permease
   L-threonine [mitochondria] <-> L-threonine [cytosol]

55. L-tryptophan mitochondrial permease
   L-tryptophan [mitochondria] <-> L-tryptophan [cytosol]

56. L-tyrosine mitochondrial permease
   L-tyrosine [cytosol] <-> L-tyrosine [mitochondria]

57. L-valine mitochondrial permease
   L-valine [cytosol] <-> L-valine [mitochondria]

58. myristoylcarnitine/carnitine mitochondrial shuttle
   myristoylcarnitine [cytosol] + carnitine [mitochondria] -> carnitine [cytosol] + myristoylcarnitine [mitochondria]

59. N2-acetyl-L-ornithine mitochondrial permease
   N2-acetyl-L-ornithine [cytosol] <-> N2-acetyl-L-ornithine [mitochondria]

60. nonanoylcarnitine/carnitine mitochondrial shuttle
   nonanoylcarnitine [cytosol] + carnitine [mitochondria] -> carnitine [cytosol] + nonanoylcarnitine [mitochondria]

61. O-acetyl-L-homoserine mitochondrial permease
   O-acetyl-L-homoserine [cytosol] <-> O-acetyl-L-homoserine [mitochondria]

62. O-acetyl-L-serine mitochondrial permease
   O-acetyl-L-serine [cytosol] <-> O-acetyl-L-serine [mitochondria]

63. octanoylcarnitine/carnitine mitochondrial shuttle
   octanoylcarnitine [cytosol] + carnitine [mitochondria] -> carnitine [cytosol] + octanoylcarnitine [mitochondria]

64. ornithine mitochondrial permease
   L-ornithine [cytosol] <-> L-ornithine [mitochondria]

65. orotate mitochondrial permease
   orotate [cytosol] <-> orotate [mitochondria]

66. oxaloacetate mitochondrial permease
   oxaloacetate [cytosol] <-> oxaloacetate [mitochondria]

67. palmitoylcarnitine/carnitine mitochondrial shuttle
   palmitoylcarnitine [cytosol] + carnitine [mitochondria] -> carnitine [cytosol] + palmitoylcarnitine [mitochondria]

68. pentadecanoylcarnitine/carnitine mitochondrial shuttle
   pentadecanoylcarnitine [cytosol] + carnitine [mitochondria] -> carnitine [cytosol] + pentadecanoylcarnitine [mitochondria]

69. pentanoylcarnitine/carnitine mitochondrial shuttle
   pentanoylcarnitine [cytosol] + carnitine [mitochondria] -> carnitine [cytosol] + pentanoylcarnitine [mitochondria]

70. phosphate mitochondrial permease
   phosphate [cytosol] <-> phosphate [mitochondria]

71. propionate mitochondrial permease
   propionate [cytosol] <-> propionate [mitochondria]

72. pyruvate mitochondrial permease
   pyruvate [cytosol] <-> pyruvate [mitochondria]

73. serine mitochondrial permease
   L-serine [cytosol] <-> L-serine [mitochondria]

74. stearoylcarnitine/carnitine mitochondrial shuttle
   stearoylcarnitine [cytosol] + carnitine [mitochondria] -> carnitine [cytosol] + stearoylcarnitine [mitochondria]

75. tetrahydrofolate mitochondrial permease
   tetrahydrofolate [cytosol] <-> tetrahydrofolate [mitochondria]

76. tridecanoylcarnitine/carnitine mitochondrial shuttle
   tridecanoylcarnitine [cytosol] + carnitine [mitochondria] -> carnitine [cytosol] + tridecanoylcarnitine [mitochondria]

77. undecanoylcarnitine/carnitine mitochondrial shuttle
   undecanoylcarnitine [cytosol] + carnitine [mitochondria] -> carnitine [cytosol] + undecanoylcarnitine [mitochondria]

78. glutamate mitochondrial permease
   L-glutamate [cytosol] <-> L-glutamate [mitochondria]

79. L-aspartate mitochondrial permease
   L-aspartate [cytosol] + L-glutamate [mitochondria] <-> L-glutamate [cytosol] + L-aspartate [mitochondria]

Subsystem: Transport, mitochondrial membrane